Pathway: Metabolic pathways - Dipodomys ordii (Ord's kangaroo rat) (part 10 of 14)
KEGG pathway dord01100
Organism: Dipodomys ordii (Ord's kangaroo rat) (Eukaryotes > Animals > Mammals > Rodents)
Derived from the reference map by orthology, which does not show that the pathway is active here.

Further reactions
  NAD+ <=> Nicotinamide. NAD+ + Protein N6-acetyl-L-lysine + H2O <=> Nicotinamide + Protein lysine + O-Acetyl-ADP-ribose + H+ (R10634, EC 2.3.1.286). Catalysed by NAD-dependent protein deacetylase sirtuin 1: Sirt1; NAD-dependent protein deacetylase sirtuin 2: Sirt2; NAD-dependent protein deacetylase sirtuin 3: Sirt3; NAD-dependent protein deacetylase/lipoamidase sirtuin 4: Sirt4; NAD-dependent protein deacetylase sirtuin 5: Sirt5; NAD-dependent protein deacetylase sirtuin 6: Sirt6.
  NAD+ <=> NADP+. NADPH + NAD+ + H+ <=> NADP+ + NADH + H+ (R13176, EC 7.1.1.1). Catalysed by proton-translocating NAD(P)+ transhydrogenase: Nnt (105987362).
  dGDP <=> dGTP. dGTP + Pyruvate <=> dGDP + Phosphoenolpyruvate (R01858, EC 2.7.1.40). Catalysed by pyruvate kinase: Pkm; pyruvate kinase isozymes R/L: Pklr.
  dGDP <=> dGMP. ATP + dGMP <=> ADP + dGDP (R02090, EC 2.7.4.8). Catalysed by guanylate kinase: Guk1.
  dCDP <=> dCMP. ATP + dCMP <=> ADP + dCDP (R01665, EC 2.7.4.14). Catalysed by UMP-CMP kinase: Cmpk1.
  dCDP <=> dCMP. dCDP + H2O <=> dCMP + Orthophosphate (R01667, EC 3.6.1.12). Catalysed by dCTP diphosphatase: Dctpp1.
  Links Enzyme N6-(lipoyl)lysine + 4-Methyl-2-oxopentanoate and [Dihydrolipoyllysine-residue (2-methylpropanoyl)transferase] S-(3-methylbutanoyl)dihydrolipoyllysine. 4-Methyl-2-oxopentanoate + Enzyme N6-(lipoyl)lysine <=> [Dihydrolipoyllysine-residue (2-methylpropanoyl)transferase] S-(3-methylbutanoyl)dihydrolipoyllysine + CO2 (R01702, EC 1.2.4.4). Catalysed by 2-oxoisovalerate dehydrogenase E1 component subunit alpha: Bckdha; 2-oxoisovalerate dehydrogenase E1 component subunit beta: Bckdhb.
  L-Arginine <=> N(omega)-Hydroxyarginine. L-Arginine + Oxygen + NADPH + H+ <=> N(omega)-Hydroxyarginine + NADP+ + H2O (R00558, EC 1.14.13.39). Catalysed by nitric-oxide synthase, brain: Nos1 (105984213); nitric-oxide synthase, inducible: Nos2 (105985658); nitric-oxide synthase, endothelial: Nos3 (105993873).
  N(omega)-Hydroxyarginine <=> Nitric oxide. NADPH + 2 N(omega)-Hydroxyarginine + 2 Oxygen + H+ <=> NADP+ + 2 Nitric oxide + 2 L-Citrulline + 2 H2O (R00111, EC 1.14.13.39). Catalysed by nitric-oxide synthase, brain: Nos1; nitric-oxide synthase, inducible: Nos2; nitric-oxide synthase, endothelial: Nos3.
  4-Guanidinobutanoate <=> 4-Aminobutanoate. L-Arginine + 4-Aminobutanoate <=> L-Ornithine + 4-Guanidinobutanoate (R01989, EC 2.1.4.1). Catalysed by glycine amidinotransferase: Gatm.
  4-Aminobutanoate <=> Homocarnosine. ATP + L-Histidine + 4-Aminobutanoate <=> ADP + Orthophosphate + Homocarnosine (R01991, EC 6.3.2.11). Catalysed by carnosine synthase: Carns1.
  4-Aminobutanoate <=> Homocarnosine. Homocarnosine + H2O <=> 4-Aminobutanoate + L-Histidine (R01992, EC 3.4.13.18, 3.4.13.20). Catalysed by beta-Ala-His dipeptidase: Cndp1; cytosolic nonspecific dipeptidase: Cndp2.
  4-Guanidinobutanoate <=> 4-Aminobutanoate. 4-Guanidinobutanoate + H2O <=> 4-Aminobutanoate + Urea (R01990, EC 3.5.3.7). Catalysed by taurocyamine/4-guanidinobutanoate/3-guanidinopropanoate hydrolase: Agmat (105989953).
  D-Arginine <=> 5-Guanidino-2-oxopentanoate. D-Arginine + H2O + Oxygen <=> 5-Guanidino-2-oxopentanoate + Ammonia + Hydrogen peroxide (R02923, EC 1.4.3.3). Catalysed by D-amino-acid oxidase: Dao.
  L-Citrulline <=> L-Arginine. 2 L-Arginine + 4 Oxygen + 3 NADPH + 3 H+ <=> 2 Nitric oxide + 2 L-Citrulline + 3 NADP+ + 4 H2O (R00557, EC 1.14.13.39). Catalysed by nitric-oxide synthase, brain: Nos1; nitric-oxide synthase, inducible: Nos2; nitric-oxide synthase, endothelial: Nos3.
  Pyridoxal phosphate <=> Pyridoxamine phosphate. Pyridoxamine phosphate + H2O + Oxygen <=> Pyridoxal phosphate + Ammonia + Hydrogen peroxide (R00277, EC 1.4.3.5). Catalysed by pyridoxamine 5'-phosphate oxidase: Pnpo.
  Pyridoxamine phosphate <=> Pyridoxamine. ATP + Pyridoxamine <=> ADP + Pyridoxamine phosphate (R02493, EC 2.7.1.35). Catalysed by pyridoxine kinase: Pdxk.
  Pyridoxamine phosphate <=> Pyridoxamine. Pyridoxamine + Orthophosphate <=> Pyridoxamine phosphate + H2O (R02494, EC 3.1.3.74). Catalysed by pyridoxal phosphatase: Pdxp; pyridoxal phosphate phosphatase PHOSPHO2: Phospho2.
  D-Gluconic acid <=> D-Glucono-1,5-lactone. D-Glucono-1,5-lactone + H2O <=> D-Gluconic acid (R01519, EC 3.1.1.17). Catalysed by gluconolactonase: Rgn.
  D-Gluconic acid <=> 6-Phospho-D-gluconate. ATP + D-Gluconic acid <=> ADP + 6-Phospho-D-gluconate (R01737, EC 2.7.1.12). Catalysed by gluconokinase: Idnk (105996849).
  Tryptamine <=> Indole-3-acetaldehyde. Tryptamine + H2O + Oxygen <=> Indole-3-acetaldehyde + Ammonia + Hydrogen peroxide (R02173, EC 1.4.3.22, 1.4.3.4). Catalysed by monoamine oxidase: Maoa, Maob; diamine oxidase: Aoc1 (105993860).
  Pregnenolone <=> 3beta-Hydroxypregn-5-en-20-one sulfate. Pregnenolone + Sulfate <=> 3beta-Hydroxypregn-5-en-20-one sulfate + H2O (R08942, EC 3.1.6.2). Catalysed by steryl-sulfatase: 106000189.
  Pregnenolone <=> 3beta-Hydroxypregn-5-en-20-one sulfate. Pregnenolone + 3'-Phosphoadenylyl sulfate <=> 3beta-Hydroxypregn-5-en-20-one sulfate + Adenosine 3',5'-bisphosphate (R08978, EC 2.8.2.2). Catalysed by alcohol sulfotransferase: Sult2b1.
  17alpha-Hydroxyprogesterone <=> Androstenedione. 17alpha-Hydroxyprogesterone + [Reduced NADPH---hemoprotein reductase] + Oxygen <=> Androstenedione + Acetate + [Oxidized NADPH---hemoprotein reductase] + H2O (R08518, EC 1.14.14.32). Catalysed by steroid 17alpha-monooxygenase / 17alpha-hydroxyprogesterone deacetylase: 105986673.
  Androstenedione <=> 11beta-Hydroxyandrost-4-ene-3,17-dione. 2 Reduced adrenal ferredoxin + Androstenedione + Oxygen + 2 H+ <=> 11beta-Hydroxyandrost-4-ene-3,17-dione + 2 Oxidized adrenal ferredoxin + H2O (R02725, EC 1.14.15.4). Catalysed by steroid 11beta-monooxygenase: 105992320, 106002066.
  11beta-Hydroxyandrost-4-ene-3,17-dione <=> Adrenosterone. 11beta-Hydroxyandrost-4-ene-3,17-dione + NADP+ <=> Adrenosterone + NADPH + H+ (R04758, EC 1.1.1.146). Catalysed by corticosteroid 11-beta-dehydrogenase isozyme 1: Hsd11b1, Hsd11b1l.
  Androstenedione <=> 5alpha-Androstane-3,17-dione. 5alpha-Androstane-3,17-dione + NADP+ <=> Androstenedione + NADPH + H+ (R10242, EC 1.3.1.22). Catalysed by 3-oxo-5-alpha-steroid 4-dehydrogenase 1: Srd5a1; 3-oxo-5-alpha-steroid 4-dehydrogenase 2: Srd5a2; 3-oxo-5-alpha-steroid 4-dehydrogenase 3 / polyprenol reductase: Srd5a3.
  5alpha-Androstane-3,17-dione <=> Dihydrotestosterone. 5alpha-Androstane-3,17-dione + NADPH + H+ <=> Dihydrotestosterone + NADP+ (R13220, EC 1.1.1.64). Catalysed by testosterone 17beta-dehydrogenase (NADP+): Hsd17b3.
  Androsterone <=> 5alpha-Androstane-3,17-dione. Androsterone + NAD+ <=> 5alpha-Androstane-3,17-dione + NADH + H+ (R02476, EC 1.1.1.239, 1.1.1.-). Catalysed by 17beta-estradiol 17-dehydrogenase / all-trans-retinol dehydrogenase (NAD+) / 3alpha(17beta)-hydroxysteroid dehydrogenase (NAD+): Hsd17b6; 11-cis-retinol dehydrogenase / 3alpha-hydroxysteroid dehydrogenase: Rdh5; retinol dehydrogenase / 3alpha-hydroxysteroid dehydrogenase: Dhrs9.
  Androsterone <=> Androsterone glucuronide. Androsterone + UDP-glucuronate <=> Androsterone glucuronide + UDP (R02478, EC 2.4.1.17). Catalysed by glucuronosyltransferase: 105980109, 105980125, 105980211, 105980274, 105980275, 105980276, 105988433, 105988435, Ugt2a1, 105988494, 105988496, 105988497, 105988499, 105988500, 105988501, 105988504, 106002380, 106002475, 106002724.
  Progesterone <=> 20alpha-Hydroxy-4-pregnen-3-one. 20alpha-Hydroxy-4-pregnen-3-one + NAD+ <=> Progesterone + NADH + H+ (R02207, EC 1.1.1.149). Catalysed by 20alpha-hydroxysteroid dehydrogenase: 105980417.
  Progesterone <=> 20alpha-Hydroxy-4-pregnen-3-one. 20alpha-Hydroxy-4-pregnen-3-one + NADP+ <=> Progesterone + NADPH + H+ (R02209, EC 1.1.1.149). Catalysed by 20alpha-hydroxysteroid dehydrogenase: 105980417.
  Progesterone <=> 5beta-Pregnane-3,20-dione. 5beta-Pregnane-3,20-dione + Acceptor <=> Progesterone + Reduced acceptor (R02215, EC 1.3.99.6). Catalysed by 3-oxo-5-beta-steroid 4-dehydrogenase: Akr1d1.
  Progesterone <=> 11beta-Hydroxyprogesterone. Progesterone + 2 Reduced ferredoxin + Oxygen + 2 H+ <=> 11beta-Hydroxyprogesterone + 2 Oxidized ferredoxin + H2O (R02218, EC 1.14.15.4). Catalysed by steroid 11beta-monooxygenase: 105992320, 106002066.
  11beta-Hydroxyprogesterone <=> Corticosterone. 11beta-Hydroxyprogesterone + [Reduced NADPH---hemoprotein reductase] + Oxygen <=> Corticosterone + [Oxidized NADPH---hemoprotein reductase] + H2O (R03849, EC 1.14.14.16). Catalysed by steroid 21-monooxygenase: 105999853.
  Progesterone <=> 5beta-Pregnane-3,20-dione. Progesterone + NADPH + H+ <=> 5beta-Pregnane-3,20-dione + NADP+ (R02219, EC 1.3.1.3). Catalysed by 3-oxo-5-beta-steroid 4-dehydrogenase: Akr1d1.
  Dehydroepiandrosterone <=> Dehydroepiandrosterone sulfate. Dehydroepiandrosterone sulfate + H2O <=> Dehydroepiandrosterone + Sulfate (R03404, EC 3.1.6.2). Catalysed by steryl-sulfatase: 106000189.
  Dehydroepiandrosterone <=> Dehydroepiandrosterone sulfate. 3'-Phosphoadenylyl sulfate + Dehydroepiandrosterone <=> Adenosine 3',5'-bisphosphate + Dehydroepiandrosterone sulfate (R03405, EC 2.8.2.2). Catalysed by alcohol sulfotransferase: Sult2b1.
  Estrone <=> Estrone 3-sulfate. 3'-Phosphoadenylyl sulfate + Estrone <=> Adenosine 3',5'-bisphosphate + Estrone 3-sulfate (R02350, EC 2.8.2.4). Catalysed by estrone sulfotransferase: 105988511.
  Estrone <=> Estradiol-17beta. Estradiol-17beta + NAD+ <=> Estrone + NADH + H+ (R02352, EC 1.1.1.62). Catalysed by 17beta-estradiol 17-dehydrogenase: Hsd17b1 (106002862); 17beta-estradiol 17-dehydrogenase / very-long-chain 3-oxoacyl-CoA reductase: 105993803, Hsd17b12 (105996070); 17beta-estradiol 17-dehydrogenase / 3alpha(17beta)-hydroxysteroid dehydrogenase (NAD+): Hsd17b2; 17beta-estradiol 17-dehydrogenase / all-trans-retinol dehydrogenase (NAD+) / 3alpha(17beta)-hydroxysteroid dehydrogenase (NAD+): Hsd17b6; 17beta-estradiol 17-dehydrogenase / 3alpha(17beta)-hydroxysteroid dehydrogenase (NAD+) / 3-oxoacyl-[acyl-carrier protein] reductase alpha subunit: Hsd17b8; 17beta-estradiol 17-dehydrogenase / 3beta-hydroxysteroid 3-dehydrogenase: Hsd17b7.
  Estradiol-17beta <=> 19-Oxotestosterone. 19-Oxotestosterone + Oxygen + [Reduced NADPH---hemoprotein reductase] <=> Estradiol-17beta + Formate + [Oxidized NADPH---hemoprotein reductase] + H2O (R03087, EC 1.14.14.14). Catalysed by aromatase: 105981070.
  19-Oxotestosterone <=> 19-Hydroxytestosterone. 19-Hydroxytestosterone + [Reduced NADPH---hemoprotein reductase] + Oxygen <=> 19-Oxotestosterone + [Oxidized NADPH---hemoprotein reductase] + 2 H2O (R04761, EC 1.14.14.14). Catalysed by aromatase: 105981070.
  19-Hydroxytestosterone <=> Testosterone. Testosterone + [Reduced NADPH---hemoprotein reductase] + Oxygen <=> 19-Hydroxytestosterone + [Oxidized NADPH---hemoprotein reductase] + H2O (R02501, EC 1.14.14.14). Catalysed by aromatase: 105981070.
  Testosterone <=> Androstenediol. Testosterone + H+ + NADH <=> Androstenediol + NAD+ (R02499, EC 1.1.1.145, 5.3.3.1). Catalysed by 3beta-hydroxy-Delta5-steroid dehydrogenase / steroid Delta-isomerase: 105991916, 105991917.
  Estradiol-17beta <=> Estriol. Estradiol-17beta + H+ + Oxygen + NADPH <=> Estriol + NADP+ + H2O (R03089, EC 1.14.14.1). Catalysed by cytochrome P450 family 1 subfamily A1: 105982352.
  Estriol <=> 16alpha-Hydroxyestrone. Estriol + NAD+ <=> 16alpha-Hydroxyestrone + NADH + H+ (R04681, EC 1.1.1.62). Catalysed by 17beta-estradiol 17-dehydrogenase: Hsd17b1; 17beta-estradiol 17-dehydrogenase / very-long-chain 3-oxoacyl-CoA reductase: 105993803, Hsd17b12; 17beta-estradiol 17-dehydrogenase / 3alpha(17beta)-hydroxysteroid dehydrogenase (NAD+): Hsd17b2; 17beta-estradiol 17-dehydrogenase / all-trans-retinol dehydrogenase (NAD+) / 3alpha(17beta)-hydroxysteroid dehydrogenase (NAD+): Hsd17b6; 17beta-estradiol 17-dehydrogenase / 3alpha(17beta)-hydroxysteroid dehydrogenase (NAD+) / 3-oxoacyl-[acyl-carrier protein] reductase alpha subunit: Hsd17b8; 17beta-estradiol 17-dehydrogenase / 3beta-hydroxysteroid 3-dehydrogenase: Hsd17b7.
  Estriol <=> 16alpha-Hydroxyestrone. Estriol + NADP+ <=> 16alpha-Hydroxyestrone + NADPH + H+ (R04682, EC 1.1.1.62). Catalysed by 17beta-estradiol 17-dehydrogenase: Hsd17b1; 17beta-estradiol 17-dehydrogenase / very-long-chain 3-oxoacyl-CoA reductase: 105993803, Hsd17b12; 17beta-estradiol 17-dehydrogenase / 3alpha(17beta)-hydroxysteroid dehydrogenase (NAD+): Hsd17b2; 17beta-estradiol 17-dehydrogenase / all-trans-retinol dehydrogenase (NAD+) / 3alpha(17beta)-hydroxysteroid dehydrogenase (NAD+): Hsd17b6; 17beta-estradiol 17-dehydrogenase / 3alpha(17beta)-hydroxysteroid dehydrogenase (NAD+) / 3-oxoacyl-[acyl-carrier protein] reductase alpha subunit: Hsd17b8; 17beta-estradiol 17-dehydrogenase / 3beta-hydroxysteroid 3-dehydrogenase: Hsd17b7.
  Estrone <=> Estradiol-17beta. Estradiol-17beta + NADP+ <=> Estrone + NADPH + H+ (R02353, EC 1.1.1.62). Catalysed by 17beta-estradiol 17-dehydrogenase: Hsd17b1; 17beta-estradiol 17-dehydrogenase / very-long-chain 3-oxoacyl-CoA reductase: 105993803, Hsd17b12; 17beta-estradiol 17-dehydrogenase / 3alpha(17beta)-hydroxysteroid dehydrogenase (NAD+): Hsd17b2; 17beta-estradiol 17-dehydrogenase / all-trans-retinol dehydrogenase (NAD+) / 3alpha(17beta)-hydroxysteroid dehydrogenase (NAD+): Hsd17b6; 17beta-estradiol 17-dehydrogenase / 3alpha(17beta)-hydroxysteroid dehydrogenase (NAD+) / 3-oxoacyl-[acyl-carrier protein] reductase alpha subunit: Hsd17b8; 17beta-estradiol 17-dehydrogenase / 3beta-hydroxysteroid 3-dehydrogenase: Hsd17b7.
  Estrone <=> 16alpha-Hydroxyestrone. Estrone + H+ + Oxygen + NADPH <=> 16alpha-Hydroxyestrone + NADP+ + H2O (R02356, EC 1.14.14.1). Catalysed by cytochrome P450 family 3 subfamily A: 105990893, 105990894, 105990905, 105997303, 106001866.
  Thymine <=> Thymidine. Thymidine + Orthophosphate <=> Thymine + 2-Deoxy-D-ribose 1-phosphate (R01570, EC 2.4.2.4). Catalysed by thymidine phosphorylase: Tymp (105992717).
  Thymidine <=> dTMP. ATP + Thymidine <=> ADP + dTMP (R01567, EC 2.7.1.21). Catalysed by thymidine kinase: Tk2 (105982919), Tk1 (106000826).
  dTMP <=> dTDP. dTDP + H2O <=> dTMP + Orthophosphate (R02092, EC 3.6.1.5). Catalysed by apyrase: Entpd1, Entpd8, Entpd3.
  dTDP <=> dTTP. dTTP + H2O <=> dTDP + Orthophosphate (R02095, EC 3.6.1.5). Catalysed by apyrase: Entpd1, Entpd8, Entpd3.
  dTTP <=> dTMP. dTTP + H2O <=> dTMP + Diphosphate (R11323, EC 3.6.1.9, 3.6.1.-). Catalysed by ectonucleotide pyrophosphatase/phosphodiesterase family member 1/3: Enpp3, Enpp1; putative bifunctional nucleoside triphosphate pyrophosphatase / methyltransferase: Asmtl.
  Thymidine <=> dTMP. dTMP + H2O <=> Thymidine + Orthophosphate (R01569, EC 3.1.3.5, 3.1.3.89). Catalysed by 5'-nucleotidase: 105983607, Nt5m, Nt5c1a, Nt5c2, 105992382, Nt5c; 5'-deoxynucleotidase: Hddc2; 5'-nucleotidase: Nt5e.
  iGb3-Cer + UDP-N-acetyl-D-galactosamine <=> iGb4-Cer. UDP-N-acetyl-D-galactosamine + iGb3-Cer <=> UDP + iGb4-Cer (R11321, EC 2.4.1.79). Catalysed by galactosylgalactosylglucosylceramide beta-D-acetylgalactosaminyltransferase: B3galnt1.
  iGb4-Cer + UDP-N-acetyl-D-galactosamine <=> (Gal)2 (GalNAc)2 (Glc)1 (Cer)1. UDP-N-acetyl-D-galactosamine + iGb4-Cer <=> UDP + G02977 (R11322, EC 2.4.1.88). Catalysed by globoside alpha-N-acetylgalactosaminyltransferase: Gbgt1 (105989368).
  Thomsen-Friedenreich antigen <=> Sialyl T antigen. CMP-N-acetylneuraminate + Thomsen-Friedenreich antigen <=> CMP + Sialyl T antigen (R05913, EC 2.4.3.4). Catalysed by beta-galactoside alpha-2,3-sialyltransferase (sialyltransferase 4A): St3gal1 (105992352); beta-galactoside alpha-2,3-sialyltransferase (sialyltransferase 4B): St3gal2 (105983192).
  Sialyl T antigen <=> (Gal)1 (GalNAc)1 (Neu5Ac)2 (Ser/Thr)1. CMP-N-acetylneuraminate + Sialyl T antigen <=> CMP + G00027 (R05914, EC 2.4.3.3, 2.4.3.7). Catalysed by N-acetylgalactosaminide alpha-2,6-sialyltransferase (sialyltransferase 7C): St6galnac3 (106000598); N-acetylgalactosaminide alpha-2,6-sialyltransferase (sialyltransferase 7D): St6galnac4 (105989432); alpha-N-acetylgalactosaminide alpha-2,6-sialyltransferase (sialyltransferase 7A): St6galnac1 (106001289); alpha-N-acetylgalactosaminide alpha-2,6-sialyltransferase (sialyltransferase 7B): St6galnac2 (106001296).
  (GalNAc)1 (GlcNAc)1 (Ser/Thr)1 <=> (Gal)1 (GalNAc)1 (GlcNAc)1 (Ser/Thr)1. UDP-D-galactose + G00031 <=> UDP + G00032 (R07628, EC 2.4.1.-). Catalysed by beta-1,4-galactosyltransferase 5: B4galt5.
  Biotin <=> Biotinyl-5'-AMP. ATP + Biotin <=> Diphosphate + Biotinyl-5'-AMP (R01074, EC 6.3.4.10, 6.3.4.11, 6.3.4.15, 6.3.4.9). Catalysed by biotin---protein ligase: Hlcs (105994008).
  Biotinyl-5'-AMP <=> Holo-[carboxylase]. Biotinyl-5'-AMP + Apo-[carboxylase] <=> AMP + Holo-[carboxylase] (R05145, EC 6.3.4.10, 6.3.4.11, 6.3.4.15, 6.3.4.9). Catalysed by biotin---protein ligase: Hlcs.
  HCO3- <=> CO2. HCO3- + H+ <=> CO2 + H2O (R10092, EC 4.2.1.1). Catalysed by carbonic anhydrase: Ca8 (105980428), Ca12 (105980942), Ca13 (105982744), Ca1 (105982758), Ca3 (105982875), Ca7 (105983142), Ca14 (105984719), Ca9 (105993381), 105997165, Ca6 (105997318), Ca5b (105997660), 106002341; carbonic anhydrase 2: Ca2 (105982850); carbonic anhydrase 4: Ca4 (105983236).
  Starch <=> alpha-D-Glucose. Starch + H2O <=> D-Glucose + Starch (R01790, EC 3.2.1.3). Catalysed by maltase-glucoamylase: Mgam2, Mgam.
  Starch <=> Dextrin. Starch <=> Dextrin + Maltose (R02112, EC 3.2.1.1). Catalysed by alpha-amylase: 105997109, 105997111, 105997112, 105997125.
  Maltodextrin <=> Maltose. Maltodextrin + H2O <=> Maltose (R11262, EC 3.2.1.1). Catalysed by alpha-amylase: 105997109, 105997111, 105997112, 105997125.
  Maltose <=> D-Glucose. Maltose + H2O <=> 2 D-Glucose (R00028, EC 3.2.1.20). Catalysed by maltase-glucoamylase: Mgam2, Mgam; lysosomal alpha-glucosidase: Gaa; neutral alpha-glucosidase C: Ganc.
  S-Adenosyl-L-homocysteine <=> S-Adenosyl-L-methionine. S-Adenosyl-L-methionine + Glycine <=> S-Adenosyl-L-homocysteine + Sarcosine (R00367, EC 2.1.1.20). Catalysed by glycine N-methyltransferase: Gnmt (105987741).
  6-Pyruvoyltetrahydropterin <=> 6-Lactoyl-5,6,7,8-tetrahydropterin. 6-Lactoyl-5,6,7,8-tetrahydropterin + NADP+ <=> 6-Pyruvoyltetrahydropterin + NADPH + H+ (R04285, EC 1.1.1.184, 1.1.1.21). Catalysed by aldehyde reductase: 105989527, Akr1b1; carbonyl reductase 1: 105994102.
  6-Lactoyl-5,6,7,8-tetrahydropterin <=> Tetrahydrobiopterin. Tetrahydrobiopterin + NADP+ <=> 6-Lactoyl-5,6,7,8-tetrahydropterin + NADPH + H+ (R01813, EC 1.1.1.153). Catalysed by sepiapterin reductase: Spr.
  Tetrahydrobiopterin <=> Dihydrobiopterin. Dihydrobiopterin + NADH + H+ <=> Tetrahydrobiopterin + NAD+ (R01793, EC 1.5.1.34). Catalysed by dihydropteridine reductase: Qdpr (105980150).
  7,8-Dihydrobiopterin <=> Sepiapterin. 7,8-Dihydrobiopterin + NADP+ <=> Sepiapterin + NADPH + H+ (R02975, EC 1.1.1.153, 1.1.1.184). Catalysed by sepiapterin reductase: Spr; carbonyl reductase 1: 105994102.
  Tetrahydrobiopterin <=> Dihydrobiopterin. Dihydrobiopterin + NADPH + H+ <=> Tetrahydrobiopterin + NADP+ (R01794, EC 1.5.1.34). Catalysed by dihydropteridine reductase: Qdpr.
  Tetrahydrobiopterin <=> 4a-Hydroxytetrahydrobiopterin. L-Phenylalanine + Tetrahydrobiopterin + Oxygen <=> L-Tyrosine + 4a-Hydroxytetrahydrobiopterin (R07211, EC 1.14.16.1). Catalysed by phenylalanine-4-hydroxylase: Pah.
  4a-Hydroxytetrahydrobiopterin <=> Dihydrobiopterin. 4a-Hydroxytetrahydrobiopterin <=> Dihydrobiopterin + H2O (R04734, EC 4.2.1.96). Catalysed by 4a-hydroxytetrahydrobiopterin dehydratase: Pcbd2 (105985489), Pcbd1 (105986277).
  Tetrahydrobiopterin <=> 4a-Hydroxytetrahydrobiopterin. L-Tyrosine + Tetrahydrobiopterin + Oxygen <=> 3,4-Dihydroxy-L-phenylalanine + 4a-Hydroxytetrahydrobiopterin (R07212, EC 1.14.16.2). Catalysed by tyrosine 3-monooxygenase: Th.
  Tetrahydrobiopterin <=> 4a-Hydroxytetrahydrobiopterin. L-Tryptophan + Tetrahydrobiopterin + Oxygen <=> 5-Hydroxy-L-tryptophan + 4a-Hydroxytetrahydrobiopterin (R07213, EC 1.14.16.4). Catalysed by tryptophan 5-monooxygenase: Tph2, Tph1.
  Tetrahydrobiopterin <=> 6-(1'-Hydroxy-2'-oxopropyl)-tetrahydropterin. Tetrahydrobiopterin + NADP+ <=> 6-(1'-Hydroxy-2'-oxopropyl)-tetrahydropterin + NADPH + H+ (R11764, EC 1.1.1.21). Catalysed by aldehyde reductase: 105989527, Akr1b1.
  6-(1'-Hydroxy-2'-oxopropyl)-tetrahydropterin <=> 6-Pyruvoyltetrahydropterin. 6-(1'-Hydroxy-2'-oxopropyl)-tetrahydropterin + NADP+ <=> 6-Pyruvoyltetrahydropterin + NADPH + H+ (R11763, EC 1.1.1.153). Catalysed by sepiapterin reductase: Spr.
  Tetrahydrobiopterin <=> 7,8-Dihydrobiopterin. Tetrahydrobiopterin + NADP+ <=> 7,8-Dihydrobiopterin + NADPH + H+ (R11765, EC 1.5.1.3). Catalysed by dihydrofolate reductase: Dhfr.
  Naringenin <=> Naringenin 7-O-beta-D-glucoside. Naringenin 7-O-beta-D-glucoside + H2O <=> Naringenin + beta-D-Glucose (R13081, EC 3.2.1.21). Catalysed by beta-glucosidase: 105980351.
  N-Acetylneuraminate <=> N-Acetyl-D-mannosamine. N-Acetylneuraminate <=> N-Acetyl-D-mannosamine + Pyruvate (R01811, EC 4.1.3.3). Catalysed by N-acetylneuraminate lyase: Npl (105985102).
  Tyramine <=> 4-Hydroxyphenylacetaldehyde. Tyramine + H2O + Oxygen <=> 4-Hydroxyphenylacetaldehyde + Ammonia + Hydrogen peroxide (R02382, EC 1.4.3.21, 1.4.3.4). Catalysed by monoamine oxidase: Maoa, Maob; primary-amine oxidase: Aoc2, 106002632, 106002643.
  Very-long-chain acyl-CoA <=> Very-long-chain trans-2,3-dehydroacyl-CoA. Very-long-chain acyl-CoA + NADP+ <=> Very-long-chain trans-2,3-dehydroacyl-CoA + NADPH + H+ (R10828, EC 1.3.1.93). Catalysed by very-long-chain enoyl-CoA reductase: Tecr (105999261).
  1,3-Diaminopropane <=> 3-Aminopropanal. 1,3-Diaminopropane + Oxygen + H2O <=> 3-Aminopropanal + Ammonia + Hydrogen peroxide (R03139, EC 1.4.3.21). Catalysed by primary-amine oxidase: Aoc2, 106002632, 106002643.
  (S)-4-Hydroxymandelonitrile <=> Dhurrin. Dhurrin + H2O <=> (S)-4-Hydroxymandelonitrile + beta-D-Glucose (R10035, EC 3.2.1.21). Catalysed by beta-glucosidase: 105980351.
  Sphinganine <=> Sphinganine 1-phosphate. ATP + Sphinganine <=> ADP + Sphinganine 1-phosphate (R02976, EC 2.7.1.91). Catalysed by sphingosine kinase: Sphk2, Sphk1.
  Sphinganine 1-phosphate <=> Ethanolamine phosphate. Sphinganine 1-phosphate <=> Ethanolamine phosphate + Hexadecanal (R02464, EC 4.1.2.27). Catalysed by sphinganine-1-phosphate aldolase: Sgpl1.
  Ethanolamine phosphate <=> Acetaldehyde. Ethanolamine phosphate + H2O <=> Acetaldehyde + Ammonia + Orthophosphate (R00748, EC 4.2.3.2). Catalysed by ethanolamine-phosphate phospho-lyase: Etnppl (105991134).
  Sphinganine <=> Dihydroceramide. Dihydroceramide + H2O <=> Fatty acid + Sphinganine (R06518, EC 3.5.1.23). Catalysed by dihydroceramidase: Acer3 (105983864); acid ceramidase: Asah1; neutral ceramidase: 105986279.
  Sphinganine <=> Sphinganine 1-phosphate. Sphinganine 1-phosphate + H2O <=> Sphinganine + Orthophosphate (R06520, EC 3.1.3.4). Catalysed by phospholipid phosphatase: Plpp1, Plpp3, Plpp2; sphingosine-1-phosphate phosphatase 1: Sgpp1 (105983794); sphingosine-1-phosphate phosphotase 2: Sgpp2 (105987962).
  Phytosphingosine <=> Phytoceramide. Phytoceramide + H2O <=> Fatty acid + Phytosphingosine (R06528, EC 3.5.1.23). Catalysed by acid ceramidase: Asah1; neutral ceramidase: 105986279.
  N-Acylsphingosine <=> Ceramide 1-phosphate. ATP + N-Acylsphingosine <=> ADP + Ceramide 1-phosphate (R01495, EC 2.7.1.138). Catalysed by ceramide kinase: Cerk (105992712).
  N-Acylsphingosine <=> Sphingosine. Acyl-CoA + Sphingosine <=> CoA + N-Acylsphingosine (R01496, EC 2.3.1.291, 2.3.1.297, 2.3.1.298, 2.3.1.299). Catalysed by sphingoid base N-stearoyltransferase: Cers1; sphingoid base N-palmitoyltransferase: Cers5, Cers6; very-long-chain ceramide synthase: Cers2, Cers4; very-long-chain ceramide synthase / ultra-long-chain ceramide synthase: Cers3.
  Sphingosine <=> Psychosine. UDP-alpha-D-galactose + Sphingosine <=> UDP + Psychosine (R01928, EC 2.4.1.47). Catalysed by ceramide galactosyltransferase: Ugt8.
  Sphingosine <=> Sphingosine 1-phosphate. Sphingosine 1-phosphate + H2O <=> Sphingosine + Orthophosphate (R06521, EC 3.1.3.4). Catalysed by phospholipid phosphatase: Plpp1, Plpp3, Plpp2; sphingosine-1-phosphate phosphatase 1: Sgpp1; sphingosine-1-phosphate phosphotase 2: Sgpp2.
  Sphingosine <=> Psychosine. Psychosine + H2O <=> D-Galactose + Sphingosine (R13179, EC 3.2.1.46). Catalysed by galactosylceramidase: Galc (105983491).
  N-Acylsphingosine <=> Glucosylceramide. Glucosylceramide + H2O <=> D-Glucose + N-Acylsphingosine (R01498, EC 3.2.1.45). Catalysed by glucosylceramidase: Gba1 (105984926); non-lysosomal glucosylceramidase: Gba2 (105993371).
  N-Acylsphingosine <=> Sphingomyelin. Sphingomyelin + H2O <=> N-Acylsphingosine + Choline phosphate (R02541, EC 3.1.4.12). Catalysed by sphingomyelin phosphodiesterase: Smpd1 (106000385); sphingomyelin phosphodiesterase 2: Smpd2 (105990033); sphingomyelin phosphodiesterase 3: Smpd3 (105983194); sphingomyelin phosphodiesterase 4: Smpd4 (105997232); ectonucleotide pyrophosphatase/phosphodiesterase family member 7: 106002138.
  N-Acylsphingosine <=> Galactosylceramide. Galactosylceramide + H2O <=> D-Galactose + N-Acylsphingosine (R03617, EC 3.2.1.46). Catalysed by galactosylceramidase: Galc.
  Galactosylceramide <=> GM4. Galactosylceramide + N-Acetylneuraminate <=> GM4 + H2O (R04018, EC 3.2.1.18). Catalysed by sialidase-1: Neu1 (105999824); sialidase-2/3/4: Neu3 (105983992), Neu2 (105990170), Neu4 (105998825).
  Galactosylceramide <=> Sulfatide. Sulfatide + H2O <=> Galactosylceramide + Sulfate (R04856, EC 3.1.6.8). Catalysed by arylsulfatase A: Arsa (105992750).
  N-Acylsphingosine <=> Ceramide 1-phosphate. Ceramide 1-phosphate + H2O <=> N-Acylsphingosine + Orthophosphate (R06522, EC 3.1.3.4). Catalysed by phospholipid phosphatase: Plpp1, Plpp3, Plpp2; sphingosine-1-phosphate phosphatase 1: Sgpp1; sphingosine-1-phosphate phosphotase 2: Sgpp2.
  N-Acylsphingosine <=> Sphingomyelin. N-Acylsphingosine + Phosphatidylcholine <=> Sphingomyelin + 1,2-Diacyl-sn-glycerol (R08969, EC 2.7.8.27). Catalysed by sphingomyelin synthase / ceramide phosphoethanolamine synthase / phosphatidylethanolamine phospholipase C: Sgms1 (105986327), Sgms2 (105991179).
  S-(Hydroxymethyl)glutathione <=> S-Formylglutathione. S-(Hydroxymethyl)glutathione + NAD+ <=> S-Formylglutathione + NADH + H+ (R06983, EC 1.1.1.284). Catalysed by S-(hydroxymethyl)glutathione dehydrogenase / alcohol dehydrogenase: Adh5.
  S-Formylglutathione <=> Formate. S-Formylglutathione + H2O <=> Formate + Glutathione (R00527, EC 3.1.2.12). Catalysed by S-formylglutathione hydrolase: Esd (105981539).
  (GalNAc)2 (GlcA)1 (S)2 <=> DWA-2. G12336 + H2O <=> DWA-2 + N-Acetylgalactosamine 4-sulfate (R07825, EC 3.2.1.35). Catalysed by hyaluronoglucosaminidase: 105988318, 105988319, 105988321, Hyal4, Hyal2, Hyal1, Hyal3.
  Molybdoenzyme molybdenum cofactor <=> Thio-molybdenum cofactor. Molybdoenzyme molybdenum cofactor + L-Cysteine + Reduced acceptor + H+ <=> Thio-molybdenum cofactor + L-Alanine + H2O + Acceptor (R11583, EC 2.8.1.9). Catalysed by molybdenum cofactor sulfurtransferase: Mocos (105984611).
  Dopamine <=> 3,4-Dihydroxyphenylacetaldehyde. Dopamine + H2O + Oxygen <=> 3,4-Dihydroxyphenylacetaldehyde + Ammonia + Hydrogen peroxide (R04300, EC 1.4.3.21, 1.4.3.4). Catalysed by monoamine oxidase: Maoa, Maob; primary-amine oxidase: Aoc2, 106002632, 106002643.
  Dopamine <=> 3-Methoxytyramine. S-Adenosyl-L-methionine + Dopamine <=> S-Adenosyl-L-homocysteine + 3-Methoxytyramine (R04301, EC 2.1.1.6). Catalysed by catechol O-methyltransferase: 105984075, Comt (105997224).
  3-Methoxytyramine <=> 3-Methoxy-4-hydroxyphenylacetaldehyde. 3-Methoxytyramine + H2O + Oxygen <=> 3-Methoxy-4-hydroxyphenylacetaldehyde + Hydrogen peroxide + Ammonia (R04890, EC 1.4.3.4). Catalysed by monoamine oxidase: Maoa, Maob.
  3-Methoxy-4-hydroxyphenylacetaldehyde <=> Homovanillate. 3-Methoxy-4-hydroxyphenylacetaldehyde + NAD+ + H2O <=> Homovanillate + NADH + H+ (R04888, EC 1.2.1.5). Catalysed by aldehyde dehydrogenase (NAD(P)+): Aldh3a1, Aldh3b2, Aldh3b1.
  Homovanillate <=> 3,4-Dihydroxyphenylacetate. S-Adenosyl-L-methionine + 3,4-Dihydroxyphenylacetate <=> S-Adenosyl-L-homocysteine + Homovanillate (R03304, EC 2.1.1.6). Catalysed by catechol O-methyltransferase: 105984075, Comt.
  3-Methoxy-4-hydroxyphenylacetaldehyde <=> Homovanillate. 3-Methoxy-4-hydroxyphenylacetaldehyde + NADP+ + H2O <=> Homovanillate + NADPH + H+ (R04889, EC 1.2.1.5). Catalysed by aldehyde dehydrogenase (NAD(P)+): Aldh3a1, Aldh3b2, Aldh3b1.
  gamma-L-Glutamyl-L-cysteine <=> 5-Oxoproline + L-Cysteine (R02743, EC 4.3.2.9). Catalysed by gamma-glutamylcyclotransferase: Ggct (105999985).
  5-Oxoproline <=> L-Glutamate. ATP + 5-Oxoproline + 2 H2O <=> ADP + Orthophosphate + L-Glutamate (R00251, EC 3.5.2.9). Catalysed by 5-oxoprolinase (ATP-hydrolysing): Oplah (105998983).
